Cationic antimicrobial peptide (CAMP) resistance - Lysinibacillus sp. 2017
KEGG pathway lyz01503
Organism: Lysinibacillus sp. 2017 (Prokaryotes > Bacteria > Bacilli > Lysinibacillus)
Genes are placed on KEGG's reference pathway by orthology. The organism may not use every step.
Class: Human Diseases > Drug resistance: antimicrobial

[Genes]
DCE79_11845: N-acetylmuramoyl-L-alanine amidase [K01448; EC 3.5.1.28]
DCE79_17665: N-acetylmuramoyl-L-alanine amidase [K01448; EC 3.5.1.28]
DCE79_10780: hypothetical protein [K01448; EC 3.5.1.28]
DCE79_02690: N-acetylmuramoyl-L-alanine amidase [K01448; EC 3.5.1.28]
